phosphatidylcholine biosynthesis V in an organism or community that the file does not name
Subsystem of bin_207 (David-Lee86/min-com-choc), a genome-scale metabolic model of an organism or community that the file does not name. It holds 3 reactions and 1 gene.

1. LMTase (2.1.1.17-RXN)
   S-adenosyl-L-methionine + a phosphatidylethanolamine -> a phosphatidyl-N-methylethanolamine + S-adenosyl-L-homocysteine + H+  (cytosol)
   Genes: bin_207_contig6_311014_311694_+

2. PLMT (2.1.1.71-RXN)
   S-adenosyl-L-methionine + a phosphatidyl-N-methylethanolamine -> a phosphatidyl-N-dimethylethanolamine + H+ + S-adenosyl-L-homocysteine  (cytosol)
   Genes: bin_207_contig6_311014_311694_+

3. phosphatidyl-N-dimethylethanolamine N-methyltransferase (RXN4FS-2)
   S-adenosyl-L-methionine + a phosphatidyl-N-dimethylethanolamine -> a phosphatidylcholine + S-adenosyl-L-homocysteine + H+  (cytosol)
   Genes: bin_207_contig6_311014_311694_+